A KEGG organism pathway
Organism: Ligilactobacillus salivarius UCC118 (Prokaryotes > Bacteria > Bacilli > Ligilactobacillus)
Genes are placed on KEGG's reference pathway by orthology. The organism may not use every step.

## Reactions
* L-Tyrosine => L-Tyrosyl-tRNA(Tyr). ATP + L-Tyrosine + tRNA(Tyr) <=> AMP + Diphosphate + L-Tyrosyl-tRNA(Tyr) (R02918, EC 6.1.1.1). Catalysed by tyrosyl-tRNA synthetase: tyrS (LSL_1366).
* L-Alanine => L-Alanyl-tRNA. ATP + L-Alanine + tRNA(Ala) <=> AMP + Diphosphate + L-Alanyl-tRNA (R03038, EC 6.1.1.7). Catalysed by alanyl-tRNA synthetase: alaS (LSL_1111).
* L-Arginine => L-Arginyl-tRNA(Arg). ATP + L-Arginine + tRNA(Arg) <=> AMP + Diphosphate + L-Arginyl-tRNA(Arg) (R03646, EC 6.1.1.19). Catalysed by arginyl-tRNA synthetase: argS (LSL_0677).
* L-Asparagine => L-Asparaginyl-tRNA(Asn). ATP + L-Asparagine + tRNA(Asn) <=> AMP + Diphosphate + L-Asparaginyl-tRNA(Asn) (R03648, EC 6.1.1.22). Catalysed by asparaginyl-tRNA synthetase: asnS (LSL_0689).
* L-Asparaginyl-tRNA(Asn) => L-Aspartyl-tRNA(Asn). L-Asparaginyl-tRNA(Asn) + L-Glutamate + Orthophosphate + ADP <=> L-Aspartyl-tRNA(Asn) + L-Glutamine + ATP + H2O (R04212, EC 6.3.5.6). Catalysed by aspartyl-tRNA(Asn)/glutamyl-tRNA(Gln) amidotransferase subunit A: gatA (LSL_1345); aspartyl-tRNA(Asn)/glutamyl-tRNA(Gln) amidotransferase subunit B: gatB (LSL_1344); aspartyl-tRNA(Asn)/glutamyl-tRNA(Gln) amidotransferase subunit C: gatC (LSL_1346).
* L-Cysteine => L-Cysteinyl-tRNA(Cys). ATP + L-Cysteine + tRNA(Cys) <=> AMP + Diphosphate + L-Cysteinyl-tRNA(Cys) (R03650, EC 6.1.1.16). Catalysed by cysteinyl-tRNA synthetase: cysS (LSL_1247).
* L-Glutamate => L-Glutamyl-tRNA(Gln). ATP + L-Glutamate + tRNA(Gln) <=> AMP + Diphosphate + L-Glutamyl-tRNA(Gln) (R03651, EC 6.1.1.24). Catalysed by nondiscriminating glutamyl-tRNA synthetase: glnS (LSL_1248).
* Glutaminyl-tRNA => L-Glutamyl-tRNA(Gln). Glutaminyl-tRNA + L-Glutamate + Orthophosphate + ADP <=> L-Glutamyl-tRNA(Gln) + L-Glutamine + ATP + H2O (R03905, EC 6.3.5.7). Catalysed by aspartyl-tRNA(Asn)/glutamyl-tRNA(Gln) amidotransferase subunit A: gatA; aspartyl-tRNA(Asn)/glutamyl-tRNA(Gln) amidotransferase subunit B: gatB; aspartyl-tRNA(Asn)/glutamyl-tRNA(Gln) amidotransferase subunit C: gatC.
* Glycine => Glycyl-tRNA(Gly). ATP + Glycine + tRNA(Gly) <=> AMP + Diphosphate + Glycyl-tRNA(Gly) (R03654, EC 6.1.1.14). Catalysed by glycyl-tRNA synthetase alpha chain: glyQ (LSL_0912); glycyl-tRNA synthetase beta chain: glyS (LSL_0911).
* L-Histidine => L-Histidyl-tRNA(His). ATP + L-Histidine + tRNA(His) <=> AMP + Diphosphate + L-Histidyl-tRNA(His) (R03655, EC 6.1.1.21). Catalysed by histidyl-tRNA synthetase: hisS (LSL_0852).
* L-Isoleucine => L-Isoleucyl-tRNA(Ile). ATP + L-Isoleucine + tRNA(Ile) <=> AMP + Diphosphate + L-Isoleucyl-tRNA(Ile) (R03656, EC 6.1.1.5). Catalysed by isoleucyl-tRNA synthetase: ileS (LSL_1042).
* L-Leucine => L-Leucyl-tRNA. ATP + L-Leucine + tRNA(Leu) <=> AMP + Diphosphate + L-Leucyl-tRNA (R03657, EC 6.1.1.4). Catalysed by leucyl-tRNA synthetase: leuS (LSL_0442).
* L-Lysine => L-Lysyl-tRNA. ATP + L-Lysine + tRNA(Lys) <=> AMP + Diphosphate + L-Lysyl-tRNA (R03658, EC 6.1.1.6). Catalysed by lysyl-tRNA synthetase, class II: lysS (LSL_1351).
* L-Methionine => L-Methionyl-tRNA. ATP + L-Methionine + tRNA(Met) <=> AMP + Diphosphate + L-Methionyl-tRNA (R03659, EC 6.1.1.10). Catalysed by methionyl-tRNA synthetase: metG (LSL_0226).
* L-Methionyl-tRNA + 10-Formyltetrahydrofolate <=> Tetrahydrofolate + N-Formylmethionyl-tRNA (R03940, EC 2.1.2.9). Catalysed by methionyl-tRNA formyltransferase: fmt (LSL_0614).
* L-Phenylalanine => L-Phenylalanyl-tRNA(Phe). ATP + L-Phenylalanine + tRNA(Phe) <=> AMP + Diphosphate + L-Phenylalanyl-tRNA(Phe) (R03660, EC 6.1.1.20). Catalysed by phenylalanyl-tRNA synthetase alpha chain: pheS (LSL_0813); phenylalanyl-tRNA synthetase beta chain: pheT (LSL_0814).
* L-Proline => L-Prolyl-tRNA(Pro). ATP + L-Proline + tRNA(Pro) <=> AMP + Diphosphate + L-Prolyl-tRNA(Pro) (R03661, EC 6.1.1.15). Catalysed by prolyl-tRNA synthetase: proS (LSL_0566).
* L-Serine => L-Seryl-tRNA(Ser). ATP + L-Serine + tRNA(Ser) <=> AMP + Diphosphate + L-Seryl-tRNA(Ser) (R03662, EC 6.1.1.11). Catalysed by seryl-tRNA synthetase: serS (LSL_0189).
* L-Threonine => L-Threonyl-tRNA(Thr). ATP + L-Threonine + tRNA(Thr) <=> AMP + Diphosphate + L-Threonyl-tRNA(Thr) (R03663, EC 6.1.1.3). Catalysed by threonyl-tRNA synthetase: thrS (LSL_0494).
* L-Tryptophan => L-Tryptophanyl-tRNA(Trp). ATP + L-Tryptophan + tRNA(Trp) <=> AMP + Diphosphate + L-Tryptophanyl-tRNA(Trp) (R03664, EC 6.1.1.2). Catalysed by tryptophanyl-tRNA synthetase: trpS (LSL_0218).
* L-Valine => L-Valyl-tRNA(Val). ATP + L-Valine + tRNA(Val) <=> AMP + Diphosphate + L-Valyl-tRNA(Val) (R03665, EC 6.1.1.9). Catalysed by valyl-tRNA synthetase: valS (LSL_1072).
* L-Aspartate => L-Aspartyl-tRNA(Asp). tRNA(Asp) + L-Aspartate + ATP <=> L-Aspartyl-tRNA(Asp) + Diphosphate + AMP (R05577, EC 6.1.1.12). Catalysed by aspartyl-tRNA synthetase: aspS (LSL_0853).
* L-Glutamate => L-Glutamyl-tRNA(Glu). tRNA(Glu) + L-Glutamate + ATP <=> L-Glutamyl-tRNA(Glu) + Diphosphate + AMP (R05578, EC 6.1.1.24). Catalysed by nondiscriminating glutamyl-tRNA synthetase: glnS.
* L-Serine => L-Seryl-tRNA(Sec). ATP + L-Serine + tRNA(Sec) <=> AMP + Diphosphate + L-Seryl-tRNA(Sec) (R08218, EC 6.1.1.11). Catalysed by seryl-tRNA synthetase: serS.

## Other genes on the map
* LSL_RNA120: tRNA-Ala [K14218]
* LSL_RNA132: tRNA-Ala [K14218]
* LSL_RNA122: tRNA-Ala [K14218]
* LSL_RNA065: tRNA-Arg [K14219]
* LSL_RNA071: pseudogene [K14219]
* LSL_RNA015: tRNA-Arg [K14219]
* LSL_RNA050: tRNA-Arg [K14219]
* LSL_RNA016: tRNA-Arg [K14219]
* LSL_RNA078: tRNA-Arg [K14219]
* LSL_RNA081: tRNA-Asn [K14220]
* LSL_RNA123: tRNA-Asn [K14220]
* LSL_RNA131: tRNA-Asn [K14220]
* LSL_RNA056: tRNA-Asp [K14221]
* LSL_RNA125: tRNA-Asp [K14221]
* LSL_RNA063: tRNA-Asp [K14221]
* LSL_RNA129: tRNA-Asp [K14221]
* LSL_RNA039: tRNA-Cys [K14222]
* LSL_RNA088: tRNA-Cys [K14222]
* LSL_RNA038: tRNA-Gln [K14223]
* LSL_RNA066: tRNA-Gln [K14223]
* LSL_RNA073: tRNA-Gln [K14223]
* LSL_RNA089: tRNA-Gln [K14223]
* LSL_RNA124: tRNA-Glu [K14224]
* LSL_RNA130: tRNA-Glu [K14224]
* LSL_RNA080: tRNA-Glu [K14224]
* LSL_RNA061: tRNA-Glu [K14224]
* LSL_RNA070: tRNA-Glu [K14224]
* LSL_RNA058: tRNA-Gly [K14225]
* LSL_RNA069: tRNA-Gly [K14225]
* LSL_RNA013: tRNA-Gly [K14225]
* LSL_RNA048: tRNA-Gly [K14225]
* LSL_RNA067: tRNA-Gly [K14225]
* LSL_RNA127: tRNA-OTHER [K14225]
* LSL_RNA037: tRNA-His [K14226]
* LSL_RNA090: tRNA-His [K14226]
* LSL_RNA119: tRNA-Ile [K14227]
* LSL_RNA121: tRNA-Ile [K14227]
* LSL_RNA133: tRNA-Ile [K14227]
* LSL_RNA059: tRNA-Ile [K14227]
* LSL_RNA014: tRNA-Leu [K14228]
* LSL_RNA049: tRNA-Leu [K14228]
* LSL_RNA040: tRNA-Leu [K14228]
* LSL_RNA087: tRNA-Leu [K14228]
* LSL_RNA011: tRNA-Leu [K14228]
* LSL_RNA064: tRNA-Leu [K14228]
* LSL_RNA072: tRNA-Leu [K14228]
* LSL_RNA085: tRNA-Lys [K14229]
* LSL_RNA086: tRNA-Lys [K14229]
* LSL_RNA010: tRNA-Lys [K14229]
* LSL_RNA046: tRNA-Lys [K14229]
* LSL_RNA052: tRNA-Met [K14230]
* LSL_RNA053: tRNA-Met [K14230]
* LSL_RNA055: tRNA-Met [K14230]
* LSL_RNA062: tRNA-Met [K14230]
* LSL_RNA126: tRNA-Phe [K14231]
* LSL_RNA128: tRNA-Phe [K14231]
* LSL_RNA057: tRNA-Phe [K14231]
* LSL_RNA017: tRNA-Pro [K14232]
* LSL_RNA051: tRNA-Pro [K14232]
* LSL_RNA018: tRNA-Pro [K14232]
* LSL_RNA054: tRNA-Ser [K14233]
* LSL_RNA068: tRNA-Ser [K14233]
* LSL_RNA060: tRNA-Ser [K14233]
* LSL_RNA030: tRNA-Ser [K14233]
* LSL_RNA097: tRNA-Ser [K14233]
* LSL_RNA019: tRNA-Thr [K14234]
* LSL_RNA012: tRNA-Thr [K14234]
* LSL_RNA047: tRNA-Thr [K14234]
* LSL_RNA079: tRNA-Thr [K14234]
* LSL_RNA036: tRNA-Trp [K14235]
* LSL_RNA091: tRNA-Trp [K14235]
* LSL_RNA074: tRNA-Tyr [K14236]
* LSL_RNA092: tRNA-Tyr [K14236]
* LSL_RNA035: tRNA-Tyr [K14236]
* LSL_RNA032: tRNA-Val [K14237]
* LSL_RNA095: tRNA-Val [K14237]
* LSL_RNA045: tRNA-Val [K14237]
* LSL_RNA009: tRNA-Val [K14237]

This pathway is Aminoacyl-tRNA biosynthesis - Ligilactobacillus salivarius UCC118.
KEGG pathway lsl00970
Class: Genetic Information Processing > Translation
